One carbon pool by folate in Shewanella baltica (strain OS195)
Subsystem of Path2Models BMID000000140856, a genome-scale metabolic model of Shewanella baltica (strain OS195). It holds 26 reactions and 27 genes.
The model assigns no subsystems; reactions are grouped by the KEGG pathway of their KEGG reaction, so a group may be only a fragment of its pathway. Arrows are two-way because the pipeline did not curate directions.

1. 5,10-Methylenetetrahydrofolate:dUMP C-methyltransferase (MNXR5095_i), EC 2.1.1.45
   (6R)-5,10-methylenetetrahydrofolate + dUMP ⇌ dTMP + dihydrofolate(2-)  (intracellular)
   Genes: Sbal195_1265 or MetaCyc_GH6B_1301_MONOMER

2. 5,6,7,8-tetrahydrofolate:NAD+ oxidoreductase (MNXR14705_i), EC 1.5.1.3
   H(+) + NADH(2-) + dihydrofolate(2-) ⇌ (6S)-5,6,7,8-tetrahydrofolate + NAD(+)  (intracellular)
   Genes: Sbal195_1074 or Sbal195_3807

3. dihydrofolate:NAD+ oxidoreductase (MNXR14999_i), EC 1.5.1.3
   H(+) + NADH(2-) + folate ⇌ dihydrofolate(2-) + NAD(+)  (intracellular)
   Genes: Sbal195_1074

4. 5,6,7,8-tetrahydrofolate:NADP+ oxidoreductase (MNXR1561_i), EC 1.5.1.3
   H(+) + dihydrofolate(2-) + NADPH ⇌ NADP(+) + (6S)-5,6,7,8-tetrahydrofolate  (intracellular)
   Genes: Sbal195_1074 or Sbal195_3807 or MetaCyc_GH6B_1103_MONOMER

5. dihydrofolate:NADP+ oxidoreductase (MNXR2269_i), EC 1.5.1.3
   H(+) + NADPH + folate ⇌ dihydrofolate(2-) + NADP(+)  (intracellular)
   Genes: Sbal195_1074

6. 5-methyltetrahydrofolate:NADP+ oxidoreductase (MNXR3645_i), EC 1.5.1.20, 1.7.99.5
   H(+) + (6R)-5,10-methylenetetrahydrofolate + NADPH ⇌ 5-methyltetrahydrofolate(2-) + NADP(+)  (intracellular)
   Genes: Sbal195_0562

7. 5-Methyltetrahydrofolate:L-homocysteine S-methyltransferase (MNXR3495_i), EC 2.1.1.13, 2.1.1.14
   L-methionine zwitterion + (6S)-5,6,7,8-tetrahydrofolate ⇌ homocysteine zwitterion + 5-methyltetrahydrofolate(2-)  (intracellular)
   Genes: Sbal195_1007 or Sbal195_3284 or Sbal195_3763 or MetaCyc_GH6B_1036_MONOMER

8. 5-methyltetrahydrofolate:NAD+ oxidoreductase (MNXR3644_i), EC 1.5.1.20
   H(+) + NADH(2-) + (6R)-5,10-methylenetetrahydrofolate ⇌ 5-methyltetrahydrofolate(2-) + NAD(+)  (intracellular)
   Genes: Sbal195_0562 or MetaCyc_GH6B_587_MONOMER

9. 5-methyltetrahydrofolate:ferredoxin oxidoreductase (MNXR8683_i), EC 1.5.7.1
   2 H(+) + 2 reduced ferredoxin + (6R)-5,10-methylenetetrahydrofolate ⇌ 2 oxidized ferredoxin + 5-methyltetrahydrofolate(2-)  (intracellular)
   Genes: Sbal195_0562

10. Trimethylsulfonium:tetrahydrofolate N-methyltransferase (MNXR15078_i), EC 2.1.1.19
   H(+) + 5-methyltetrahydrofolate(2-) + dimethyl sulfide ⇌ trimethylsulfonium + (6S)-5,6,7,8-tetrahydrofolate  (intracellular)

11. 10-Formyltetrahydrofolate:5'-phosphoribosylglycinamide formyltransferase (MNXR2551_i), EC 2.1.2.2
   H(+) + N(2)-formyl-N(1)-(5-phospho-D-ribosyl)glycinamide(2-) + (6S)-5,6,7,8-tetrahydrofolate ⇌ 10-formyltetrahydrofolate(2-) + N(1)-(5-phospho-D-ribosyl)glycinamide(1-)  (intracellular)
   Genes: Sbal195_1092 or Sbal195_1772 or Sbal195_3930 or Sbal195_4036 or MetaCyc_GH6B_1816_MONOMER

12. 10-Formyltetrahydrofolate:5'-phosphoribosyl-5-amino-4-imidazolecarboxamide formyltransferase (MNXR588_i), EC 2.1.2.3
   10-formyltetrahydrofolate(2-) + 5-amino-1-(5-phospho-D-ribosyl)imidazole-4-carboxamide(2-) ⇌ 5-formamido-1-(5-phospho-D-ribosyl)imidazole-4-carboxamide(2-) + (6S)-5,6,7,8-tetrahydrofolate  (intracellular)
   Genes: Sbal195_4036 or Sbal195_1092 or Sbal195_1772 or Sbal195_3930 or MetaCyc_GH6B_4164_MONOMER

13. 5,10-Methylenetetrahydrofolate:glycine hydroxymethyltransferase (MNXR2619_i), EC 2.1.2.1
   (6R)-5,10-methylenetetrahydrofolate + H2O + glycine ⇌ L-serine + (6S)-5,6,7,8-tetrahydrofolate  (intracellular)
   Genes: Sbal195_3305 or Sbal195_3801 or MetaCyc_GH6B_3418_MONOMER

14. S-aminomethyldihydrolipoylprotein:(6S)-tetrahydrofolate aminomethyltransferase (ammonia-forming) (MNXR55550_i), EC 2.1.2.10
   NH4(+) + dihydrolipoylprotein + (6R)-5,10-methylenetetrahydrofolate ⇌ (6S)-5,6,7,8-tetrahydrofolate + S(8)-aminomethyldihydrolipoylprotein  (intracellular)
   Genes: Sbal195_3801 or Sbal195_3305

15. 10-Formyltetrahydrofolate amidohydrolase (MNXR2317_i), EC 3.5.1.10
   H2O + 10-formyltetrahydrofolate(2-) ⇌ H(+) + formate + (6S)-5,6,7,8-tetrahydrofolate  (intracellular)
   Genes: Sbal195_1476 or MetaCyc_GH6B_1515_MONOMER

16. Formate:tetrahydrofolate ligase (ADP-forming) (MNXR2319_i), EC 3.5.4.9, 6.3.4.3
   ATP + formate + (6S)-5,6,7,8-tetrahydrofolate ⇌ 10-formyltetrahydrofolate(2-) + ADP + phosphate  (intracellular)
   Genes: Sbal195_3930 or Sbal195_1092 or Sbal195_1772 or Sbal195_4036 or MetaCyc_GH6B_4058_MONOMER

17. 5,10-Methenyltetrahydrofolate 5-hydrolase (decyclizing) (MNXR3641_i), EC 3.5.4.9, 6.3.4.3
   H2O + (6R)-5,10-methenyltetrahydrofolate ⇌ H(+) + 10-formyltetrahydrofolate(2-)  (intracellular)
   Genes: Sbal195_1625 or MetaCyc_GH6B_1665_MONOMER

18. 10-Formyltetrahydrofolate:L-methionyl-tRNA N-formyltransferase (MNXR55425_i), EC 2.1.2.9
   (6S)-5,6,7,8-tetrahydrofolate + N-formylmethionyl-tRNA(fMet) ⇌ 10-formyltetrahydrofolate(2-) + Met-tRNA(Met)  (intracellular)
   Genes: Sbal195_0030

19. R04326 (MNXR15637_i), EC 2.1.2.2
   H2O + N(1)-(5-phospho-D-ribosyl)glycinamide(1-) + (6R)-5,10-methenyltetrahydrofolate ⇌ 2 H(+) + N(2)-formyl-N(1)-(5-phospho-D-ribosyl)glycinamide(2-) + (6S)-5,6,7,8-tetrahydrofolate  (intracellular)
   Genes: Sbal195_1092 or Sbal195_1772

20. 5,6,7,8-tetrahydrofolate:NAD+ oxidoreductase (MNXR14706_i), EC 1.5.1.3
   2 H(+) + 2 NADH(2-) + folate ⇌ (6S)-5,6,7,8-tetrahydrofolate + 2 NAD(+)  (intracellular)
   Genes: Sbal195_1074

21. 5,10-methylenetetrahydrofolate:NAD+ oxidoreductase (MNXR3643_i), EC 1.5.1.15, 1.5.1.5
   (6R)-5,10-methylenetetrahydrofolate + NAD(+) ⇌ NADH(2-) + (6R)-5,10-methenyltetrahydrofolate  (intracellular)
   Genes: Sbal195_1625 or MetaCyc_GH6B_1665_MONOMER

22. 5,10-methylenetetrahydrofolate:NADP+ oxidoreductase (MNXR3642_i), EC 1.5.1.5
   (6R)-5,10-methylenetetrahydrofolate + NADP(+) ⇌ (6R)-5,10-methenyltetrahydrofolate + NADPH  (intracellular)
   Genes: Sbal195_1625 or MetaCyc_GH6B_1665_MONOMER

23. 5-Formyltetrahydrofolate cyclo-ligase (ADP-forming) (MNXR55443_i), EC 6.3.3.2
   H(+) + ATP + 5-Formyltetrahydrofolate ⇌ H(+) + (6R)-5,10-methenyltetrahydrofolate + ADP + phosphate  (intracellular)
   Genes: Sbal195_3806

24. S-Aminomethyldihydrolipoylprotein:(6S)-tetrahydrofolate aminomethyltransferase (ammonia-forming) (MNXR55428_i), EC 2.1.2.10
   H2O + (6R)-5,10-methenyltetrahydrofolate ⇌ H(+) + 5-Formyltetrahydrofolate  (intracellular)
   Genes: Sbal195_3801

25. 5,6,7,8-tetrahydrofolate:NADP+ oxidoreductase (MNXR14707_i), EC 1.5.1.3
   2 H(+) + 2 NADPH + folate ⇌ 2 NADP(+) + (6S)-5,6,7,8-tetrahydrofolate  (intracellular)
   Genes: Sbal195_1074

26. 5,10-Methylenetetrahydrofolate:D-alanine 2-hydroxymethyltransferase (MNXR14750_i), EC 2.1.2.7
   D-alanine zwitterion + (6R)-5,10-methylenetetrahydrofolate + H2O ⇌ 2-methylserine zwitterion + (6S)-5,6,7,8-tetrahydrofolate  (intracellular)
   Genes: Sbal195_3305 or Sbal195_3801

Genes: Sbal195_1092, Sbal195_1772, Sbal195_3930, Sbal195_4036, MetaCyc_GH6B_1816_MONOMER, MetaCyc_GH6B_4164_MONOMER, Sbal195_1265, MetaCyc_GH6B_1301_MONOMER, Sbal195_3305, Sbal195_3801, MetaCyc_GH6B_3418_MONOMER, Sbal195_1007, Sbal195_3284, Sbal195_3763, MetaCyc_GH6B_1036_MONOMER, Sbal195_1476, MetaCyc_GH6B_1515_MONOMER, Sbal195_1074, Sbal195_3807, MetaCyc_GH6B_1103_MONOMER, Sbal195_0562, MetaCyc_GH6B_587_MONOMER, Sbal195_1625, MetaCyc_GH6B_1665_MONOMER, Sbal195_3806, Sbal195_0030, MetaCyc_GH6B_4058_MONOMER